Model Exported from COBRA Toolbox (BioSystemsUM/merlinv4_paper): Fatty acid degradation
Organism: Toxoplasma gondii ME49
37 reactions and 31 genes.

1. acetyl-CoA:acetyl-CoA C-acetyltransferase (R00238)
   2 Acetyl-CoA ⇌ CoA + Acetoacetyl-CoA  (unknownCompartment1)
   Genes: TGME49_301120 or TGME49_273740
   Note: Included by getKEGGModelForOrganism (using HMMs)

2. (S)-3-Hydroxybutanoyl-CoA:NAD+ oxidoreductase (R01975)
   NAD+ + (S)-3-Hydroxybutanoyl-CoA ⇌ NADH + H+ + Acetoacetyl-CoA  (unknownCompartment1)
   Genes: TGME49_232090 or TGME49_301120 or TGME49_273740 or TGME49_317705 or TGME49_310830 or TGME49_202140 or TGME49_242390
   Note: Included by getKEGGModelForOrganism (using HMMs)

3. butanoyl-CoA:electron-transfer flavoprotein 2,3-oxidoreductase (R01175)
   FAD + Butanoyl-CoA ⇌ Crotonoyl-CoA + FADH2  (unknownCompartment1)
   Genes: TGME49_247500 or TGME49_315480 or TGME49_231900 or TGME49_266270 or TGME49_205430
   Note: Included by getKEGGModelForOrganism (using HMMs)

4. (S)-3-hydroxybutanoyl-CoA hydro-lyase (R03026)
   (S)-3-Hydroxybutanoyl-CoA ⇌ H2O + Crotonoyl-CoA  (unknownCompartment1)
   Genes: TGME49_232090 or TGME49_301120 or TGME49_273740 or TGME49_317705 or TGME49_310830 or TGME49_202140 or TGME49_224090 or TGME49_242390
   Note: Included by getKEGGModelForOrganism (using HMMs)

5. butanoyl-CoA:acetyl-CoA C-butanoyltransferase (R01177)
   Acetyl-CoA + Butanoyl-CoA ⇌ CoA + 3-Oxohexanoyl-CoA  (unknownCompartment1)
   Genes: TGME49_301120 or TGME49_273740
   Note: Included by getKEGGModelForOrganism (using HMMs)

6. (S)-hydroxyhexanoyl-CoA:NAD+ oxidoreductase (R04748)
   NAD+ + (S)-Hydroxyhexanoyl-CoA ⇌ NADH + H+ + 3-Oxohexanoyl-CoA  (unknownCompartment1)
   Genes: TGME49_232090 or TGME49_301120 or TGME49_273740 or TGME49_317705 or TGME49_310830 or TGME49_202140 or TGME49_242390
   Note: Included by getKEGGModelForOrganism (using HMMs)

7. Palmitate:CoA ligase (AMP-forming) (R01280)
   ATP + CoA + Hexadecanoic acid ⇌ Diphosphate + AMP + Palmitoyl-CoA  (unknownCompartment1)
   Genes: TGME49_310080 or TGME49_297220 or TGME49_247760 or TGME49_243800 or TGME49_310150
   Note: Included by getKEGGModelForOrganism (using HMMs)

8. palmitoyl-CoA:electron-transfer flavoprotein 2,3-oxidoreductase (R01279)
   FAD + Palmitoyl-CoA ⇌ FADH2 + trans-Hexadec-2-enoyl-CoA  (unknownCompartment1)
   Genes: TGME49_247500 or TGME49_315480 or TGME49_231900 or TGME49_266270 or TGME49_205430
   Note: Included by getKEGGModelForOrganism (using HMMs)

9. (S)-3-Hydroxyhexadecanoyl-CoA hydro-lyase (R04738)
   (S)-3-Hydroxyhexadecanoyl-CoA ⇌ H2O + trans-Hexadec-2-enoyl-CoA  (unknownCompartment1)
   Genes: TGME49_232090 or TGME49_301120 or TGME49_273740 or TGME49_317705 or TGME49_310830 or TGME49_202140 or TGME49_242390
   Note: Included by getKEGGModelForOrganism (using HMMs)

10. rubredoxin:NAD+ oxidoreductase (R02000)
   NAD+ + H+ + 2 Reduced rubredoxin ⇌ NADH + 2 Oxidized rubredoxin  (unknownCompartment1)
   Genes: TGME49_255890 or TGME49_207620
   Note: Included by getKEGGModelForOrganism (using HMMs)

11. glutaryl-CoA:electron-transfer flavoprotein 2,3-oxidoreductase (decarboxylating) (R02487)
   FAD + Glutaryl-CoA → CO2 + Crotonoyl-CoA + FADH2  (unknownCompartment1)
   Genes: TGME49_231900 or TGME49_266270 or TGME49_205430
   Note: Included by getKEGGModelForOrganism (using HMMs)

12. (S)-3-Hydroxybutanoyl-CoA 3-epimerase (R03276)
   (S)-3-Hydroxybutanoyl-CoA ⇌ (R)-3-Hydroxybutanoyl-CoA  (unknownCompartment1)
   Genes: TGME49_232090 or TGME49_317705 or TGME49_202140 or TGME49_242390
   Note: Included by getKEGGModelForOrganism (using HMMs)

13. octanoyl-CoA:electron-transfer flavoprotein 2-oxidoreductase (R03777)
   FAD + Octanoyl-CoA ⇌ FADH2 + trans-Oct-2-enoyl-CoA  (unknownCompartment1)
   Genes: TGME49_247500 or TGME49_315480 or TGME49_231900 or TGME49_266270 or TGME49_205430
   Note: Included by getKEGGModelForOrganism (using HMMs)

14. (S)-Hydroxyoctanoyl-CoA hydro-lyase (R04746)
   (S)-3-Hydroxyoctanoyl-CoA ⇌ H2O + trans-Oct-2-enoyl-CoA  (unknownCompartment1)
   Genes: TGME49_232090 or TGME49_301120 or TGME49_273740 or TGME49_317705 or TGME49_310830 or TGME49_202140 or TGME49_242390
   Note: Included by getKEGGModelForOrganism (using HMMs)

15. Octanoyl-CoA:acetyl-CoA C-acyltransferase (R03778)
   Acetyl-CoA + Octanoyl-CoA ⇌ CoA + 3-Oxodecanoyl-CoA  (unknownCompartment1)
   Genes: TGME49_301120 or TGME49_273740
   Note: Included by getKEGGModelForOrganism (using HMMs)

16. (S)-hydroxydecanoyl-CoA:NAD+ oxidoreductase (R04743)
   NAD+ + (S)-Hydroxydecanoyl-CoA ⇌ NADH + H+ + 3-Oxodecanoyl-CoA  (unknownCompartment1)
   Genes: TGME49_232090 or TGME49_301120 or TGME49_273740 or TGME49_317705 or TGME49_310830 or TGME49_202140 or TGME49_242390
   Note: Included by getKEGGModelForOrganism (using HMMs)

17. lauroyl-CoA:electron-transfer flavoprotein 2,3-oxidoreductase (R03857)
   FAD + Lauroyl-CoA ⇌ FADH2 + 2-trans-Dodecenoyl-CoA  (unknownCompartment1)
   Genes: TGME49_247500 or TGME49_315480 or TGME49_231900 or TGME49_266270 or TGME49_205430
   Note: Included by getKEGGModelForOrganism (using HMMs)

18. (S)-3-Hydroxydodecanoyl-CoA hydro-lyase (R04170)
   (S)-3-Hydroxydodecanoyl-CoA ⇌ H2O + 2-trans-Dodecenoyl-CoA  (unknownCompartment1)
   Genes: TGME49_232090 or TGME49_301120 or TGME49_273740 or TGME49_317705 or TGME49_310830 or TGME49_202140 or TGME49_242390
   Note: Included by getKEGGModelForOrganism (using HMMs)

19. Lauroyl-CoA:acetyl-CoA C-acyltransferase (R03858)
   Acetyl-CoA + Lauroyl-CoA ⇌ CoA + 3-Oxotetradecanoyl-CoA  (unknownCompartment1)
   Genes: TGME49_301120 or TGME49_273740
   Note: Included by getKEGGModelForOrganism (using HMMs)

20. (S)-3-Hydroxytetradecanoyl-CoA:NAD+ oxidoreductase (R04739)
   NAD+ + (S)-3-Hydroxytetradecanoyl-CoA ⇌ NADH + 3-Oxotetradecanoyl-CoA  (unknownCompartment1)
   Genes: TGME49_232090 or TGME49_301120 or TGME49_273740 or TGME49_317705 or TGME49_310830 or TGME49_202140 or TGME49_242390
   Note: Included by getKEGGModelForOrganism (using HMMs)

21. tetradecanoyl-CoA:electron-transfer flavoprotein 2,3-oxidoreductase (R03990)
   FAD + Tetradecanoyl-CoA ⇌ FADH2 + trans-Tetradec-2-enoyl-CoA  (unknownCompartment1)
   Genes: TGME49_247500 or TGME49_315480 or TGME49_231900 or TGME49_266270 or TGME49_205430
   Note: Included by getKEGGModelForOrganism (using HMMs)

22. (S)-3-Hydroxytetradecanoyl-CoA hydro-lyase (R04740)
   (S)-3-Hydroxytetradecanoyl-CoA ⇌ H2O + trans-Tetradec-2-enoyl-CoA  (unknownCompartment1)
   Genes: TGME49_232090 or TGME49_301120 or TGME49_273740 or TGME49_317705 or TGME49_310830 or TGME49_202140 or TGME49_242390
   Note: Included by getKEGGModelForOrganism (using HMMs)

23. myristoyl-CoA:acetylCoA C-myristoyltransferase (R03991)
   Acetyl-CoA + Tetradecanoyl-CoA ⇌ CoA + 3-Oxopalmitoyl-CoA  (unknownCompartment1)
   Genes: TGME49_301120 or TGME49_273740
   Note: Included by getKEGGModelForOrganism (using HMMs)

24. (S)-3-Hydroxyhexadecanoyl-CoA:NAD+ oxidoreductase (R04737)
   NAD+ + (S)-3-Hydroxyhexadecanoyl-CoA ⇌ NADH + H+ + 3-Oxopalmitoyl-CoA  (unknownCompartment1)
   Genes: TGME49_232090 or TGME49_301120 or TGME49_273740 or TGME49_317705 or TGME49_310830 or TGME49_202140 or TGME49_242390
   Note: Included by getKEGGModelForOrganism (using HMMs)

25. (S)-3-hydroxydodecanoyl-CoA:NAD+ oxidoreductase (R04741)
   NAD+ + (S)-3-Hydroxydodecanoyl-CoA ⇌ NADH + H+ + 3-Oxododecanoyl-CoA  (unknownCompartment1)
   Genes: TGME49_232090 or TGME49_301120 or TGME49_273740 or TGME49_317705 or TGME49_310830 or TGME49_202140 or TGME49_242390
   Note: Included by getKEGGModelForOrganism (using HMMs)

26. Decanoyl-CoA:acetyl-CoA C-acyltransferase (R04742)
   Acetyl-CoA + Decanoyl-CoA ⇌ CoA + 3-Oxododecanoyl-CoA  (unknownCompartment1)
   Genes: TGME49_301120 or TGME49_273740
   Note: Included by getKEGGModelForOrganism (using HMMs)

27. (S)-Hydroxydecanoyl-CoA hydro-lyase (R04744)
   (S)-Hydroxydecanoyl-CoA ⇌ H2O + trans-Dec-2-enoyl-CoA  (unknownCompartment1)
   Genes: TGME49_232090 or TGME49_301120 or TGME49_273740 or TGME49_317705 or TGME49_310830 or TGME49_202140 or TGME49_242390
   Note: Included by getKEGGModelForOrganism (using HMMs)

28. decanoyl-CoA:electron-transfer flavoprotein 2,3-oxidoreductase (R04754)
   FAD + Decanoyl-CoA ⇌ FADH2 + trans-Dec-2-enoyl-CoA  (unknownCompartment1)
   Genes: TGME49_247500 or TGME49_315480 or TGME49_231900 or TGME49_266270 or TGME49_205430
   Note: Included by getKEGGModelForOrganism (using HMMs)

29. (S)-hydroxyoctanoyl-CoA:NAD+ oxidoreductase (R04745)
   NAD+ + (S)-3-Hydroxyoctanoyl-CoA ⇌ NADH + H+ + 3-Oxooctanoyl-CoA  (unknownCompartment1)
   Genes: TGME49_232090 or TGME49_301120 or TGME49_273740 or TGME49_317705 or TGME49_310830 or TGME49_202140 or TGME49_242390
   Note: Included by getKEGGModelForOrganism (using HMMs)

30. Hexanoyl-CoA:acetyl-CoA C-acyltransferase (R04747)
   Acetyl-CoA + Hexanoyl-CoA ⇌ CoA + 3-Oxooctanoyl-CoA  (unknownCompartment1)
   Genes: TGME49_301120 or TGME49_273740
   Note: Included by getKEGGModelForOrganism (using HMMs)

31. (S)-Hydroxyhexanoyl-CoA hydro-lyase (R04749)
   (S)-Hydroxyhexanoyl-CoA ⇌ H2O + trans-Hex-2-enoyl-CoA  (unknownCompartment1)
   Genes: TGME49_232090 or TGME49_301120 or TGME49_273740 or TGME49_317705 or TGME49_310830 or TGME49_202140 or TGME49_242390
   Note: Included by getKEGGModelForOrganism (using HMMs)

32. hexanoyl-CoA:electron-transfer flavoprotein 2,3-oxidoreductase (R04751)
   FAD + Hexanoyl-CoA ⇌ FADH2 + trans-Hex-2-enoyl-CoA  (unknownCompartment1)
   Genes: TGME49_247500 or TGME49_315480 or TGME49_231900 or TGME49_266270 or TGME49_205430
   Note: Included by getKEGGModelForOrganism (using HMMs)

33. cis,cis-3,6-Dodecadienoyl-CoA delta3-cis-delta2-trans-isomerase (R04756)
   cis,cis-3,6-Dodecadienoyl-CoA ⇌ trans,cis-Lauro-2,6-dienoyl-CoA  (unknownCompartment1)
   Genes: TGME49_232090 or TGME49_317705 or TGME49_310830 or TGME49_202140 or TGME49_224090 or TGME49_242390
   Note: Included by getKEGGModelForOrganism (using HMMs)

34. primary_alcohol:NAD+ oxidoreductase (R00623)
   NAD+ + Primary alcohol ⇌ NADH + Aldehyde + H+  (unknownCompartment1)
   Genes: TGME49_311780 or TGME49_244870 or TGME49_294820 or TGME49_222160 or TGME49_257480 or TGME49_270550
   Note: Included by getKEGGModelForOrganism (using HMMs). General reaction

35. aldehyde:NAD+ oxidoreductase (R00631)
   H2O + NAD+ + Aldehyde ⇌ NADH + H+ + Fatty acid  (unknownCompartment1)
   Genes: TGME49_222160 or TGME49_257480 or TGME49_311370
   Note: Included by getKEGGModelForOrganism (using HMMs). General reaction

36. Fatty acid,[reduced NADPH---hemoprotein reductase]:oxygen oxidoreductase (omega-hydroxylating) (R01348)
   Oxygen + Fatty acid + [Reduced NADPH---hemoprotein reductase] → H2O + [Oxidized NADPH---hemoprotein reductase] + omega-Hydroxy fatty acid  (unknownCompartment1)
   Genes: TGME49_315770
   Note: Included by getKEGGModelForOrganism (using HMMs)

37. fatty acid,reduced-flaboprotein:oxygen oxidoreductase (RH-hydroxylating or -epoxidizing) (R04121)
   Oxygen + Fatty acid + [Reduced NADPH---hemoprotein reductase] → H2O + [Oxidized NADPH---hemoprotein reductase] + alpha-Hydroxy fatty acid  (unknownCompartment1)
   Genes: TGME49_298990 or TGME49_219630 or TGME49_249320 or TGME49_315770
   Note: Included by getKEGGModelForOrganism (using HMMs)